Model Exported from COBRA Toolbox (emilpaulitz/PCM): Lightreactions (part 2 of 52)
Organism: an organism or community that the file does not name
1629 reactions and 110 genes.

64. ATPase (reversible) (ATPase_h_REV_EXP_127), EC 3.6.3.14
   H2O, water [chloroplast] + Adenosine 5-triphosphate [chloroplast] + 3 H+, proton [chloroplast] + 0.0328775 prot_G01576 [chloroplast] + 0.0162728 prot_G01638 [chloroplast] + 0.032 prot_G01667 [chloroplast] + 0.00463818 prot_G01715 [chloroplast] + 0.00481268 prot_G01720 [chloroplast] + 0.0149979 prot_P56759 [chloroplast] → Adenosine 5-diphosphate [chloroplast] + Orthophosphate [chloroplast] + 4 H+, proton [thylakoidLumen]
   Genes: ATSah_0_CG10170 and ATSah_0_CG10390 and ATSah_0_CG10720 and ATSah_0_CG10810 and ATSah_0_CG11400 and AtCg00130

65. ATPase (ATPase_h_EXP_128), EC 3.6.3.14
   Adenosine 5-diphosphate [chloroplast] + Orthophosphate [chloroplast] + 4 H+, proton [thylakoidLumen] + 0.00481268 prot_G01586 [chloroplast] + 0.00463818 prot_G01715 [chloroplast] + 0.0328775 prot_G01716 [chloroplast] + 0.0162728 prot_G01727 [chloroplast] + 0.032 prot_G01736 [chloroplast] + 0.0149979 prot_P56759 [chloroplast] → H2O, water [chloroplast] + Adenosine 5-triphosphate [chloroplast] + 3 H+, proton [chloroplast]
   Genes: ATSah_0_CG10160 and ATSah_0_CG10400 and ATSah_0_CG10730 and ATSah_0_CG10800 and ATSah_0_CG11400 and AtCg00130

66. ATPase (reversible) (ATPase_h_REV_EXP_128), EC 3.6.3.14
   H2O, water [chloroplast] + Adenosine 5-triphosphate [chloroplast] + 3 H+, proton [chloroplast] + 0.00481268 prot_G01586 [chloroplast] + 0.00463818 prot_G01715 [chloroplast] + 0.0328775 prot_G01716 [chloroplast] + 0.0162728 prot_G01727 [chloroplast] + 0.032 prot_G01736 [chloroplast] + 0.0149979 prot_P56759 [chloroplast] → Adenosine 5-diphosphate [chloroplast] + Orthophosphate [chloroplast] + 4 H+, proton [thylakoidLumen]
   Genes: ATSah_0_CG10160 and ATSah_0_CG10400 and ATSah_0_CG10730 and ATSah_0_CG10800 and ATSah_0_CG11400 and AtCg00130

67. ATPase (ATPase_h_EXP_129), EC 3.6.3.14
   Adenosine 5-diphosphate [chloroplast] + Orthophosphate [chloroplast] + 4 H+, proton [thylakoidLumen] + 0.032 prot_G01667 [chloroplast] + 0.00463818 prot_G01715 [chloroplast] + 0.0328775 prot_G01716 [chloroplast] + 0.00481268 prot_G01720 [chloroplast] + 0.0162728 prot_G01727 [chloroplast] + 0.0149979 prot_P56759 [chloroplast] → H2O, water [chloroplast] + Adenosine 5-triphosphate [chloroplast] + 3 H+, proton [chloroplast]
   Genes: ATSah_0_CG10160 and ATSah_0_CG10400 and ATSah_0_CG10720 and ATSah_0_CG10810 and ATSah_0_CG11400 and AtCg00130

68. ATPase (reversible) (ATPase_h_REV_EXP_129), EC 3.6.3.14
   H2O, water [chloroplast] + Adenosine 5-triphosphate [chloroplast] + 3 H+, proton [chloroplast] + 0.032 prot_G01667 [chloroplast] + 0.00463818 prot_G01715 [chloroplast] + 0.0328775 prot_G01716 [chloroplast] + 0.00481268 prot_G01720 [chloroplast] + 0.0162728 prot_G01727 [chloroplast] + 0.0149979 prot_P56759 [chloroplast] → Adenosine 5-diphosphate [chloroplast] + Orthophosphate [chloroplast] + 4 H+, proton [thylakoidLumen]
   Genes: ATSah_0_CG10160 and ATSah_0_CG10400 and ATSah_0_CG10720 and ATSah_0_CG10810 and ATSah_0_CG11400 and AtCg00130

69. ATPase (ATPase_h_EXP_13), EC 3.6.3.14
   Adenosine 5-diphosphate [chloroplast] + Orthophosphate [chloroplast] + 4 H+, proton [thylakoidLumen] + 0.0328775 prot_G01576 [chloroplast] + 0.0162728 prot_G01585 [chloroplast] + 0.00481268 prot_G01586 [chloroplast] + 0.032 prot_G01667 [chloroplast] + 0.00463818 prot_G01715 [chloroplast] + 0.0149979 prot_P56759 [chloroplast] → H2O, water [chloroplast] + Adenosine 5-triphosphate [chloroplast] + 3 H+, proton [chloroplast]
   Genes: ATSah_0_CG10390 and ATSah_0_CG10800 and ATSah_0_CG10810 and ATSah_0_CG11390 and ATSah_0_CG11400 and AtCg00130

70. ATPase (reversible) (ATPase_h_REV_EXP_13), EC 3.6.3.14
   H2O, water [chloroplast] + Adenosine 5-triphosphate [chloroplast] + 3 H+, proton [chloroplast] + 0.0328775 prot_G01576 [chloroplast] + 0.0162728 prot_G01585 [chloroplast] + 0.00481268 prot_G01586 [chloroplast] + 0.032 prot_G01667 [chloroplast] + 0.00463818 prot_G01715 [chloroplast] + 0.0149979 prot_P56759 [chloroplast] → Adenosine 5-diphosphate [chloroplast] + Orthophosphate [chloroplast] + 4 H+, proton [thylakoidLumen]
   Genes: ATSah_0_CG10390 and ATSah_0_CG10800 and ATSah_0_CG10810 and ATSah_0_CG11390 and ATSah_0_CG11400 and AtCg00130

71. ATPase (ATPase_h_EXP_130), EC 3.6.3.14
   Adenosine 5-diphosphate [chloroplast] + Orthophosphate [chloroplast] + 4 H+, proton [thylakoidLumen] + 0.0328775 prot_G01576 [chloroplast] + 0.00481268 prot_G01586 [chloroplast] + 0.032 prot_G01667 [chloroplast] + 0.0162728 prot_G01708 [chloroplast] + 0.00463818 prot_G01715 [chloroplast] + 0.0149979 prot_P56759 [chloroplast] → H2O, water [chloroplast] + Adenosine 5-triphosphate [chloroplast] + 3 H+, proton [chloroplast]
   Genes: ATSah_0_CG10060 and ATSah_0_CG10390 and ATSah_0_CG10800 and ATSah_0_CG10810 and ATSah_0_CG11400 and AtCg00130

72. ATPase (reversible) (ATPase_h_REV_EXP_130), EC 3.6.3.14
   H2O, water [chloroplast] + Adenosine 5-triphosphate [chloroplast] + 3 H+, proton [chloroplast] + 0.0328775 prot_G01576 [chloroplast] + 0.00481268 prot_G01586 [chloroplast] + 0.032 prot_G01667 [chloroplast] + 0.0162728 prot_G01708 [chloroplast] + 0.00463818 prot_G01715 [chloroplast] + 0.0149979 prot_P56759 [chloroplast] → Adenosine 5-diphosphate [chloroplast] + Orthophosphate [chloroplast] + 4 H+, proton [thylakoidLumen]
   Genes: ATSah_0_CG10060 and ATSah_0_CG10390 and ATSah_0_CG10800 and ATSah_0_CG10810 and ATSah_0_CG11400 and AtCg00130

73. ATPase (ATPase_h_EXP_131), EC 3.6.3.14
   Adenosine 5-diphosphate [chloroplast] + Orthophosphate [chloroplast] + 4 H+, proton [thylakoidLumen] + 0.00481268 prot_G01586 [chloroplast] + 0.0328775 prot_G01660 [chloroplast] + 0.032 prot_G01667 [chloroplast] + 0.00463818 prot_G01715 [chloroplast] + 0.0162728 prot_G01727 [chloroplast] + 0.0149979 prot_P56759 [chloroplast] → H2O, water [chloroplast] + Adenosine 5-triphosphate [chloroplast] + 3 H+, proton [chloroplast]
   Genes: ATSah_0_CG10050 and ATSah_0_CG10400 and ATSah_0_CG10800 and ATSah_0_CG10810 and ATSah_0_CG11400 and AtCg00130

74. ATPase (reversible) (ATPase_h_REV_EXP_131), EC 3.6.3.14
   H2O, water [chloroplast] + Adenosine 5-triphosphate [chloroplast] + 3 H+, proton [chloroplast] + 0.00481268 prot_G01586 [chloroplast] + 0.0328775 prot_G01660 [chloroplast] + 0.032 prot_G01667 [chloroplast] + 0.00463818 prot_G01715 [chloroplast] + 0.0162728 prot_G01727 [chloroplast] + 0.0149979 prot_P56759 [chloroplast] → Adenosine 5-diphosphate [chloroplast] + Orthophosphate [chloroplast] + 4 H+, proton [thylakoidLumen]
   Genes: ATSah_0_CG10050 and ATSah_0_CG10400 and ATSah_0_CG10800 and ATSah_0_CG10810 and ATSah_0_CG11400 and AtCg00130

75. ATPase (ATPase_h_EXP_132), EC 3.6.3.14
   Adenosine 5-diphosphate [chloroplast] + Orthophosphate [chloroplast] + 4 H+, proton [thylakoidLumen] + 0.00481268 prot_G01586 [chloroplast] + 0.0162728 prot_G01638 [chloroplast] + 0.0328775 prot_G01682 [chloroplast] + 0.00463818 prot_G01715 [chloroplast] + 0.032 prot_G01736 [chloroplast] + 0.0149979 prot_P56759 [chloroplast] → H2O, water [chloroplast] + Adenosine 5-triphosphate [chloroplast] + 3 H+, proton [chloroplast]
   Genes: ATSah_0_CG10170 and ATSah_0_CG10350 and ATSah_0_CG10730 and ATSah_0_CG10800 and ATSah_0_CG11400 and AtCg00130

76. ATPase (reversible) (ATPase_h_REV_EXP_132), EC 3.6.3.14
   H2O, water [chloroplast] + Adenosine 5-triphosphate [chloroplast] + 3 H+, proton [chloroplast] + 0.00481268 prot_G01586 [chloroplast] + 0.0162728 prot_G01638 [chloroplast] + 0.0328775 prot_G01682 [chloroplast] + 0.00463818 prot_G01715 [chloroplast] + 0.032 prot_G01736 [chloroplast] + 0.0149979 prot_P56759 [chloroplast] → Adenosine 5-diphosphate [chloroplast] + Orthophosphate [chloroplast] + 4 H+, proton [thylakoidLumen]
   Genes: ATSah_0_CG10170 and ATSah_0_CG10350 and ATSah_0_CG10730 and ATSah_0_CG10800 and ATSah_0_CG11400 and AtCg00130

77. ATPase (ATPase_h_EXP_133), EC 3.6.3.14
   Adenosine 5-diphosphate [chloroplast] + Orthophosphate [chloroplast] + 4 H+, proton [thylakoidLumen] + 0.0162728 prot_G01638 [chloroplast] + 0.032 prot_G01667 [chloroplast] + 0.0328775 prot_G01682 [chloroplast] + 0.00463818 prot_G01715 [chloroplast] + 0.00481268 prot_G01720 [chloroplast] + 0.0149979 prot_P56759 [chloroplast] → H2O, water [chloroplast] + Adenosine 5-triphosphate [chloroplast] + 3 H+, proton [chloroplast]
   Genes: ATSah_0_CG10170 and ATSah_0_CG10350 and ATSah_0_CG10720 and ATSah_0_CG10810 and ATSah_0_CG11400 and AtCg00130

78. ATPase (reversible) (ATPase_h_REV_EXP_133), EC 3.6.3.14
   H2O, water [chloroplast] + Adenosine 5-triphosphate [chloroplast] + 3 H+, proton [chloroplast] + 0.0162728 prot_G01638 [chloroplast] + 0.032 prot_G01667 [chloroplast] + 0.0328775 prot_G01682 [chloroplast] + 0.00463818 prot_G01715 [chloroplast] + 0.00481268 prot_G01720 [chloroplast] + 0.0149979 prot_P56759 [chloroplast] → Adenosine 5-diphosphate [chloroplast] + Orthophosphate [chloroplast] + 4 H+, proton [thylakoidLumen]
   Genes: ATSah_0_CG10170 and ATSah_0_CG10350 and ATSah_0_CG10720 and ATSah_0_CG10810 and ATSah_0_CG11400 and AtCg00130

79. ATPase (ATPase_h_EXP_134), EC 3.6.3.14
   Adenosine 5-diphosphate [chloroplast] + Orthophosphate [chloroplast] + 4 H+, proton [thylakoidLumen] + 0.00463818 prot_G01715 [chloroplast] + 0.0328775 prot_G01716 [chloroplast] + 0.00481268 prot_G01720 [chloroplast] + 0.0162728 prot_G01735 [chloroplast] + 0.032 prot_G01736 [chloroplast] + 0.0149979 prot_P56759 [chloroplast] → H2O, water [chloroplast] + Adenosine 5-triphosphate [chloroplast] + 3 H+, proton [chloroplast]
   Genes: ATSah_0_CG10160 and ATSah_0_CG10440 and ATSah_0_CG10720 and ATSah_0_CG10730 and ATSah_0_CG11400 and AtCg00130

80. ATPase (reversible) (ATPase_h_REV_EXP_134), EC 3.6.3.14
   H2O, water [chloroplast] + Adenosine 5-triphosphate [chloroplast] + 3 H+, proton [chloroplast] + 0.00463818 prot_G01715 [chloroplast] + 0.0328775 prot_G01716 [chloroplast] + 0.00481268 prot_G01720 [chloroplast] + 0.0162728 prot_G01735 [chloroplast] + 0.032 prot_G01736 [chloroplast] + 0.0149979 prot_P56759 [chloroplast] → Adenosine 5-diphosphate [chloroplast] + Orthophosphate [chloroplast] + 4 H+, proton [thylakoidLumen]
   Genes: ATSah_0_CG10160 and ATSah_0_CG10440 and ATSah_0_CG10720 and ATSah_0_CG10730 and ATSah_0_CG11400 and AtCg00130

81. ATPase (ATPase_h_EXP_135), EC 3.6.3.14
   Adenosine 5-diphosphate [chloroplast] + Orthophosphate [chloroplast] + 4 H+, proton [thylakoidLumen] + 0.0328775 prot_G01636 [chloroplast] + 0.00481268 prot_G01697 [chloroplast] + 0.0162728 prot_G01708 [chloroplast] + 0.0320114 prot_G01710 [chloroplast] + 0.00463818 prot_G01715 [chloroplast] + 0.0149979 prot_P56759 [chloroplast] → H2O, water [chloroplast] + Adenosine 5-triphosphate [chloroplast] + 3 H+, proton [chloroplast]
   Genes: ATSah_0_CG10060 and ATSah_0_CG10280 and ATSah_0_CG10290 and ATSah_0_CG11400 and ATSah_0_CG11410 and AtCg00130

82. ATPase (reversible) (ATPase_h_REV_EXP_135), EC 3.6.3.14
   H2O, water [chloroplast] + Adenosine 5-triphosphate [chloroplast] + 3 H+, proton [chloroplast] + 0.0328775 prot_G01636 [chloroplast] + 0.00481268 prot_G01697 [chloroplast] + 0.0162728 prot_G01708 [chloroplast] + 0.0320114 prot_G01710 [chloroplast] + 0.00463818 prot_G01715 [chloroplast] + 0.0149979 prot_P56759 [chloroplast] → Adenosine 5-diphosphate [chloroplast] + Orthophosphate [chloroplast] + 4 H+, proton [thylakoidLumen]
   Genes: ATSah_0_CG10060 and ATSah_0_CG10280 and ATSah_0_CG10290 and ATSah_0_CG11400 and ATSah_0_CG11410 and AtCg00130

83. ATPase (ATPase_h_EXP_136), EC 3.6.3.14
   Adenosine 5-diphosphate [chloroplast] + Orthophosphate [chloroplast] + 4 H+, proton [thylakoidLumen] + 0.00481268 prot_G01586 [chloroplast] + 0.032 prot_G01667 [chloroplast] + 0.0328775 prot_G01682 [chloroplast] + 0.0162728 prot_G01708 [chloroplast] + 0.00463818 prot_G01715 [chloroplast] + 0.0149979 prot_P56759 [chloroplast] → H2O, water [chloroplast] + Adenosine 5-triphosphate [chloroplast] + 3 H+, proton [chloroplast]
   Genes: ATSah_0_CG10060 and ATSah_0_CG10350 and ATSah_0_CG10800 and ATSah_0_CG10810 and ATSah_0_CG11400 and AtCg00130

84. ATPase (reversible) (ATPase_h_REV_EXP_136), EC 3.6.3.14
   H2O, water [chloroplast] + Adenosine 5-triphosphate [chloroplast] + 3 H+, proton [chloroplast] + 0.00481268 prot_G01586 [chloroplast] + 0.032 prot_G01667 [chloroplast] + 0.0328775 prot_G01682 [chloroplast] + 0.0162728 prot_G01708 [chloroplast] + 0.00463818 prot_G01715 [chloroplast] + 0.0149979 prot_P56759 [chloroplast] → Adenosine 5-diphosphate [chloroplast] + Orthophosphate [chloroplast] + 4 H+, proton [thylakoidLumen]
   Genes: ATSah_0_CG10060 and ATSah_0_CG10350 and ATSah_0_CG10800 and ATSah_0_CG10810 and ATSah_0_CG11400 and AtCg00130

85. ATPase (ATPase_h_EXP_137), EC 3.6.3.14
   Adenosine 5-diphosphate [chloroplast] + Orthophosphate [chloroplast] + 4 H+, proton [thylakoidLumen] + 0.0162728 prot_G01655 [chloroplast] + 0.0328775 prot_G01660 [chloroplast] + 0.00463818 prot_G01715 [chloroplast] + 0.00481268 prot_G01720 [chloroplast] + 0.032 prot_G01736 [chloroplast] + 0.0149979 prot_P56759 [chloroplast] → H2O, water [chloroplast] + Adenosine 5-triphosphate [chloroplast] + 3 H+, proton [chloroplast]
   Genes: ATSah_0_CG10050 and ATSah_0_CG10520 and ATSah_0_CG10720 and ATSah_0_CG10730 and ATSah_0_CG11400 and AtCg00130

86. ATPase (reversible) (ATPase_h_REV_EXP_137), EC 3.6.3.14
   H2O, water [chloroplast] + Adenosine 5-triphosphate [chloroplast] + 3 H+, proton [chloroplast] + 0.0162728 prot_G01655 [chloroplast] + 0.0328775 prot_G01660 [chloroplast] + 0.00463818 prot_G01715 [chloroplast] + 0.00481268 prot_G01720 [chloroplast] + 0.032 prot_G01736 [chloroplast] + 0.0149979 prot_P56759 [chloroplast] → Adenosine 5-diphosphate [chloroplast] + Orthophosphate [chloroplast] + 4 H+, proton [thylakoidLumen]
   Genes: ATSah_0_CG10050 and ATSah_0_CG10520 and ATSah_0_CG10720 and ATSah_0_CG10730 and ATSah_0_CG11400 and AtCg00130

87. ATPase (ATPase_h_EXP_138), EC 3.6.3.14
   Adenosine 5-diphosphate [chloroplast] + Orthophosphate [chloroplast] + 4 H+, proton [thylakoidLumen] + 0.00481268 prot_G01586 [chloroplast] + 0.0328775 prot_G01660 [chloroplast] + 0.00463818 prot_G01715 [chloroplast] + 0.0162728 prot_G01735 [chloroplast] + 0.032 prot_G01736 [chloroplast] + 0.0149979 prot_P56759 [chloroplast] → H2O, water [chloroplast] + Adenosine 5-triphosphate [chloroplast] + 3 H+, proton [chloroplast]
   Genes: ATSah_0_CG10050 and ATSah_0_CG10440 and ATSah_0_CG10730 and ATSah_0_CG10800 and ATSah_0_CG11400 and AtCg00130

88. ATPase (reversible) (ATPase_h_REV_EXP_138), EC 3.6.3.14
   H2O, water [chloroplast] + Adenosine 5-triphosphate [chloroplast] + 3 H+, proton [chloroplast] + 0.00481268 prot_G01586 [chloroplast] + 0.0328775 prot_G01660 [chloroplast] + 0.00463818 prot_G01715 [chloroplast] + 0.0162728 prot_G01735 [chloroplast] + 0.032 prot_G01736 [chloroplast] + 0.0149979 prot_P56759 [chloroplast] → Adenosine 5-diphosphate [chloroplast] + Orthophosphate [chloroplast] + 4 H+, proton [thylakoidLumen]
   Genes: ATSah_0_CG10050 and ATSah_0_CG10440 and ATSah_0_CG10730 and ATSah_0_CG10800 and ATSah_0_CG11400 and AtCg00130

89. ATPase (ATPase_h_EXP_139), EC 3.6.3.14
   Adenosine 5-diphosphate [chloroplast] + Orthophosphate [chloroplast] + 4 H+, proton [thylakoidLumen] + 0.0328775 prot_G01660 [chloroplast] + 0.032 prot_G01667 [chloroplast] + 0.00463818 prot_G01715 [chloroplast] + 0.00481268 prot_G01720 [chloroplast] + 0.0162728 prot_G01735 [chloroplast] + 0.0149979 prot_P56759 [chloroplast] → H2O, water [chloroplast] + Adenosine 5-triphosphate [chloroplast] + 3 H+, proton [chloroplast]
   Genes: ATSah_0_CG10050 and ATSah_0_CG10440 and ATSah_0_CG10720 and ATSah_0_CG10810 and ATSah_0_CG11400 and AtCg00130

90. ATPase (reversible) (ATPase_h_REV_EXP_139), EC 3.6.3.14
   H2O, water [chloroplast] + Adenosine 5-triphosphate [chloroplast] + 3 H+, proton [chloroplast] + 0.0328775 prot_G01660 [chloroplast] + 0.032 prot_G01667 [chloroplast] + 0.00463818 prot_G01715 [chloroplast] + 0.00481268 prot_G01720 [chloroplast] + 0.0162728 prot_G01735 [chloroplast] + 0.0149979 prot_P56759 [chloroplast] → Adenosine 5-diphosphate [chloroplast] + Orthophosphate [chloroplast] + 4 H+, proton [thylakoidLumen]
   Genes: ATSah_0_CG10050 and ATSah_0_CG10440 and ATSah_0_CG10720 and ATSah_0_CG10810 and ATSah_0_CG11400 and AtCg00130

91. ATPase (ATPase_h_EXP_14), EC 3.6.3.14
   Adenosine 5-diphosphate [chloroplast] + Orthophosphate [chloroplast] + 4 H+, proton [thylakoidLumen] + 0.0328775 prot_G01636 [chloroplast] + 0.0162728 prot_G01655 [chloroplast] + 0.00463818 prot_G01715 [chloroplast] + 0.00481268 prot_G01720 [chloroplast] + 0.032 prot_G01736 [chloroplast] + 0.0149979 prot_P56759 [chloroplast] → H2O, water [chloroplast] + Adenosine 5-triphosphate [chloroplast] + 3 H+, proton [chloroplast]
   Genes: ATSah_0_CG10520 and ATSah_0_CG10720 and ATSah_0_CG10730 and ATSah_0_CG11400 and ATSah_0_CG11410 and AtCg00130

92. ATPase (reversible) (ATPase_h_REV_EXP_14), EC 3.6.3.14
   H2O, water [chloroplast] + Adenosine 5-triphosphate [chloroplast] + 3 H+, proton [chloroplast] + 0.0328775 prot_G01636 [chloroplast] + 0.0162728 prot_G01655 [chloroplast] + 0.00463818 prot_G01715 [chloroplast] + 0.00481268 prot_G01720 [chloroplast] + 0.032 prot_G01736 [chloroplast] + 0.0149979 prot_P56759 [chloroplast] → Adenosine 5-diphosphate [chloroplast] + Orthophosphate [chloroplast] + 4 H+, proton [thylakoidLumen]
   Genes: ATSah_0_CG10520 and ATSah_0_CG10720 and ATSah_0_CG10730 and ATSah_0_CG11400 and ATSah_0_CG11410 and AtCg00130

93. ATPase (ATPase_h_EXP_140), EC 3.6.3.14
   Adenosine 5-diphosphate [chloroplast] + Orthophosphate [chloroplast] + 4 H+, proton [thylakoidLumen] + 0.0328775 prot_G01576 [chloroplast] + 0.0162728 prot_G01638 [chloroplast] + 0.00463818 prot_G01715 [chloroplast] + 0.00481268 prot_G01720 [chloroplast] + 0.032 prot_G01736 [chloroplast] + 0.0149979 prot_P56759 [chloroplast] → H2O, water [chloroplast] + Adenosine 5-triphosphate [chloroplast] + 3 H+, proton [chloroplast]
   Genes: ATSah_0_CG10170 and ATSah_0_CG10390 and ATSah_0_CG10720 and ATSah_0_CG10730 and ATSah_0_CG11400 and AtCg00130

94. ATPase (reversible) (ATPase_h_REV_EXP_140), EC 3.6.3.14
   H2O, water [chloroplast] + Adenosine 5-triphosphate [chloroplast] + 3 H+, proton [chloroplast] + 0.0328775 prot_G01576 [chloroplast] + 0.0162728 prot_G01638 [chloroplast] + 0.00463818 prot_G01715 [chloroplast] + 0.00481268 prot_G01720 [chloroplast] + 0.032 prot_G01736 [chloroplast] + 0.0149979 prot_P56759 [chloroplast] → Adenosine 5-diphosphate [chloroplast] + Orthophosphate [chloroplast] + 4 H+, proton [thylakoidLumen]
   Genes: ATSah_0_CG10170 and ATSah_0_CG10390 and ATSah_0_CG10720 and ATSah_0_CG10730 and ATSah_0_CG11400 and AtCg00130

95. ATPase (ATPase_h_EXP_141), EC 3.6.3.14
   Adenosine 5-diphosphate [chloroplast] + Orthophosphate [chloroplast] + 4 H+, proton [thylakoidLumen] + 0.00463818 prot_G01715 [chloroplast] + 0.0328775 prot_G01716 [chloroplast] + 0.00481268 prot_G01720 [chloroplast] + 0.0162728 prot_G01727 [chloroplast] + 0.032 prot_G01736 [chloroplast] + 0.0149979 prot_P56759 [chloroplast] → H2O, water [chloroplast] + Adenosine 5-triphosphate [chloroplast] + 3 H+, proton [chloroplast]
   Genes: ATSah_0_CG10160 and ATSah_0_CG10400 and ATSah_0_CG10720 and ATSah_0_CG10730 and ATSah_0_CG11400 and AtCg00130

96. ATPase (reversible) (ATPase_h_REV_EXP_141), EC 3.6.3.14
   H2O, water [chloroplast] + Adenosine 5-triphosphate [chloroplast] + 3 H+, proton [chloroplast] + 0.00463818 prot_G01715 [chloroplast] + 0.0328775 prot_G01716 [chloroplast] + 0.00481268 prot_G01720 [chloroplast] + 0.0162728 prot_G01727 [chloroplast] + 0.032 prot_G01736 [chloroplast] + 0.0149979 prot_P56759 [chloroplast] → Adenosine 5-diphosphate [chloroplast] + Orthophosphate [chloroplast] + 4 H+, proton [thylakoidLumen]
   Genes: ATSah_0_CG10160 and ATSah_0_CG10400 and ATSah_0_CG10720 and ATSah_0_CG10730 and ATSah_0_CG11400 and AtCg00130

97. ATPase (ATPase_h_EXP_142), EC 3.6.3.14
   Adenosine 5-diphosphate [chloroplast] + Orthophosphate [chloroplast] + 4 H+, proton [thylakoidLumen] + 0.0162728 prot_G01585 [chloroplast] + 0.0328775 prot_G01660 [chloroplast] + 0.00481268 prot_G01697 [chloroplast] + 0.0320114 prot_G01710 [chloroplast] + 0.00463818 prot_G01715 [chloroplast] + 0.0149979 prot_P56759 [chloroplast] → H2O, water [chloroplast] + Adenosine 5-triphosphate [chloroplast] + 3 H+, proton [chloroplast]
   Genes: ATSah_0_CG10050 and ATSah_0_CG10280 and ATSah_0_CG10290 and ATSah_0_CG11390 and ATSah_0_CG11400 and AtCg00130

98. ATPase (reversible) (ATPase_h_REV_EXP_142), EC 3.6.3.14
   H2O, water [chloroplast] + Adenosine 5-triphosphate [chloroplast] + 3 H+, proton [chloroplast] + 0.0162728 prot_G01585 [chloroplast] + 0.0328775 prot_G01660 [chloroplast] + 0.00481268 prot_G01697 [chloroplast] + 0.0320114 prot_G01710 [chloroplast] + 0.00463818 prot_G01715 [chloroplast] + 0.0149979 prot_P56759 [chloroplast] → Adenosine 5-diphosphate [chloroplast] + Orthophosphate [chloroplast] + 4 H+, proton [thylakoidLumen]
   Genes: ATSah_0_CG10050 and ATSah_0_CG10280 and ATSah_0_CG10290 and ATSah_0_CG11390 and ATSah_0_CG11400 and AtCg00130

99. ATPase (ATPase_h_EXP_143), EC 3.6.3.14
   Adenosine 5-diphosphate [chloroplast] + Orthophosphate [chloroplast] + 4 H+, proton [thylakoidLumen] + 0.0328775 prot_G01576 [chloroplast] + 0.00481268 prot_G01586 [chloroplast] + 0.0162728 prot_G01655 [chloroplast] + 0.0320114 prot_G01710 [chloroplast] + 0.00463818 prot_G01715 [chloroplast] + 0.0149979 prot_P56759 [chloroplast] → H2O, water [chloroplast] + Adenosine 5-triphosphate [chloroplast] + 3 H+, proton [chloroplast]
   Genes: ATSah_0_CG10290 and ATSah_0_CG10390 and ATSah_0_CG10520 and ATSah_0_CG10800 and ATSah_0_CG11400 and AtCg00130

100. ATPase (reversible) (ATPase_h_REV_EXP_143), EC 3.6.3.14
   H2O, water [chloroplast] + Adenosine 5-triphosphate [chloroplast] + 3 H+, proton [chloroplast] + 0.0328775 prot_G01576 [chloroplast] + 0.00481268 prot_G01586 [chloroplast] + 0.0162728 prot_G01655 [chloroplast] + 0.0320114 prot_G01710 [chloroplast] + 0.00463818 prot_G01715 [chloroplast] + 0.0149979 prot_P56759 [chloroplast] → Adenosine 5-diphosphate [chloroplast] + Orthophosphate [chloroplast] + 4 H+, proton [thylakoidLumen]
   Genes: ATSah_0_CG10290 and ATSah_0_CG10390 and ATSah_0_CG10520 and ATSah_0_CG10800 and ATSah_0_CG11400 and AtCg00130

101. ATPase (ATPase_h_EXP_144), EC 3.6.3.14
   Adenosine 5-diphosphate [chloroplast] + Orthophosphate [chloroplast] + 4 H+, proton [thylakoidLumen] + 0.0328775 prot_G01576 [chloroplast] + 0.0162728 prot_G01655 [chloroplast] + 0.032 prot_G01667 [chloroplast] + 0.00481268 prot_G01697 [chloroplast] + 0.00463818 prot_G01715 [chloroplast] + 0.0149979 prot_P56759 [chloroplast] → H2O, water [chloroplast] + Adenosine 5-triphosphate [chloroplast] + 3 H+, proton [chloroplast]
   Genes: ATSah_0_CG10280 and ATSah_0_CG10390 and ATSah_0_CG10520 and ATSah_0_CG10810 and ATSah_0_CG11400 and AtCg00130

102. ATPase (reversible) (ATPase_h_REV_EXP_144), EC 3.6.3.14
   H2O, water [chloroplast] + Adenosine 5-triphosphate [chloroplast] + 3 H+, proton [chloroplast] + 0.0328775 prot_G01576 [chloroplast] + 0.0162728 prot_G01655 [chloroplast] + 0.032 prot_G01667 [chloroplast] + 0.00481268 prot_G01697 [chloroplast] + 0.00463818 prot_G01715 [chloroplast] + 0.0149979 prot_P56759 [chloroplast] → Adenosine 5-diphosphate [chloroplast] + Orthophosphate [chloroplast] + 4 H+, proton [thylakoidLumen]
   Genes: ATSah_0_CG10280 and ATSah_0_CG10390 and ATSah_0_CG10520 and ATSah_0_CG10810 and ATSah_0_CG11400 and AtCg00130

103. ATPase (ATPase_h_EXP_145), EC 3.6.3.14
   Adenosine 5-diphosphate [chloroplast] + Orthophosphate [chloroplast] + 4 H+, proton [thylakoidLumen] + 0.0328775 prot_G01576 [chloroplast] + 0.00481268 prot_G01586 [chloroplast] + 0.0162728 prot_G01708 [chloroplast] + 0.00463818 prot_G01715 [chloroplast] + 0.032 prot_G01736 [chloroplast] + 0.0149979 prot_P56759 [chloroplast] → H2O, water [chloroplast] + Adenosine 5-triphosphate [chloroplast] + 3 H+, proton [chloroplast]
   Genes: ATSah_0_CG10060 and ATSah_0_CG10390 and ATSah_0_CG10730 and ATSah_0_CG10800 and ATSah_0_CG11400 and AtCg00130

104. ATPase (reversible) (ATPase_h_REV_EXP_145), EC 3.6.3.14
   H2O, water [chloroplast] + Adenosine 5-triphosphate [chloroplast] + 3 H+, proton [chloroplast] + 0.0328775 prot_G01576 [chloroplast] + 0.00481268 prot_G01586 [chloroplast] + 0.0162728 prot_G01708 [chloroplast] + 0.00463818 prot_G01715 [chloroplast] + 0.032 prot_G01736 [chloroplast] + 0.0149979 prot_P56759 [chloroplast] → Adenosine 5-diphosphate [chloroplast] + Orthophosphate [chloroplast] + 4 H+, proton [thylakoidLumen]
   Genes: ATSah_0_CG10060 and ATSah_0_CG10390 and ATSah_0_CG10730 and ATSah_0_CG10800 and ATSah_0_CG11400 and AtCg00130

105. ATPase (ATPase_h_EXP_146), EC 3.6.3.14
   Adenosine 5-diphosphate [chloroplast] + Orthophosphate [chloroplast] + 4 H+, proton [thylakoidLumen] + 0.0328775 prot_G01576 [chloroplast] + 0.032 prot_G01667 [chloroplast] + 0.0162728 prot_G01708 [chloroplast] + 0.00463818 prot_G01715 [chloroplast] + 0.00481268 prot_G01720 [chloroplast] + 0.0149979 prot_P56759 [chloroplast] → H2O, water [chloroplast] + Adenosine 5-triphosphate [chloroplast] + 3 H+, proton [chloroplast]
   Genes: ATSah_0_CG10060 and ATSah_0_CG10390 and ATSah_0_CG10720 and ATSah_0_CG10810 and ATSah_0_CG11400 and AtCg00130

106. ATPase (reversible) (ATPase_h_REV_EXP_146), EC 3.6.3.14
   H2O, water [chloroplast] + Adenosine 5-triphosphate [chloroplast] + 3 H+, proton [chloroplast] + 0.0328775 prot_G01576 [chloroplast] + 0.032 prot_G01667 [chloroplast] + 0.0162728 prot_G01708 [chloroplast] + 0.00463818 prot_G01715 [chloroplast] + 0.00481268 prot_G01720 [chloroplast] + 0.0149979 prot_P56759 [chloroplast] → Adenosine 5-diphosphate [chloroplast] + Orthophosphate [chloroplast] + 4 H+, proton [thylakoidLumen]
   Genes: ATSah_0_CG10060 and ATSah_0_CG10390 and ATSah_0_CG10720 and ATSah_0_CG10810 and ATSah_0_CG11400 and AtCg00130

107. ATPase (ATPase_h_EXP_147), EC 3.6.3.14
   Adenosine 5-diphosphate [chloroplast] + Orthophosphate [chloroplast] + 4 H+, proton [thylakoidLumen] + 0.00481268 prot_G01586 [chloroplast] + 0.0328775 prot_G01660 [chloroplast] + 0.00463818 prot_G01715 [chloroplast] + 0.0162728 prot_G01727 [chloroplast] + 0.032 prot_G01736 [chloroplast] + 0.0149979 prot_P56759 [chloroplast] → H2O, water [chloroplast] + Adenosine 5-triphosphate [chloroplast] + 3 H+, proton [chloroplast]
   Genes: ATSah_0_CG10050 and ATSah_0_CG10400 and ATSah_0_CG10730 and ATSah_0_CG10800 and ATSah_0_CG11400 and AtCg00130

108. ATPase (reversible) (ATPase_h_REV_EXP_147), EC 3.6.3.14
   H2O, water [chloroplast] + Adenosine 5-triphosphate [chloroplast] + 3 H+, proton [chloroplast] + 0.00481268 prot_G01586 [chloroplast] + 0.0328775 prot_G01660 [chloroplast] + 0.00463818 prot_G01715 [chloroplast] + 0.0162728 prot_G01727 [chloroplast] + 0.032 prot_G01736 [chloroplast] + 0.0149979 prot_P56759 [chloroplast] → Adenosine 5-diphosphate [chloroplast] + Orthophosphate [chloroplast] + 4 H+, proton [thylakoidLumen]
   Genes: ATSah_0_CG10050 and ATSah_0_CG10400 and ATSah_0_CG10730 and ATSah_0_CG10800 and ATSah_0_CG11400 and AtCg00130

109. ATPase (ATPase_h_EXP_148), EC 3.6.3.14
   Adenosine 5-diphosphate [chloroplast] + Orthophosphate [chloroplast] + 4 H+, proton [thylakoidLumen] + 0.0328775 prot_G01660 [chloroplast] + 0.032 prot_G01667 [chloroplast] + 0.00463818 prot_G01715 [chloroplast] + 0.00481268 prot_G01720 [chloroplast] + 0.0162728 prot_G01727 [chloroplast] + 0.0149979 prot_P56759 [chloroplast] → H2O, water [chloroplast] + Adenosine 5-triphosphate [chloroplast] + 3 H+, proton [chloroplast]
   Genes: ATSah_0_CG10050 and ATSah_0_CG10400 and ATSah_0_CG10720 and ATSah_0_CG10810 and ATSah_0_CG11400 and AtCg00130

110. ATPase (reversible) (ATPase_h_REV_EXP_148), EC 3.6.3.14
   H2O, water [chloroplast] + Adenosine 5-triphosphate [chloroplast] + 3 H+, proton [chloroplast] + 0.0328775 prot_G01660 [chloroplast] + 0.032 prot_G01667 [chloroplast] + 0.00463818 prot_G01715 [chloroplast] + 0.00481268 prot_G01720 [chloroplast] + 0.0162728 prot_G01727 [chloroplast] + 0.0149979 prot_P56759 [chloroplast] → Adenosine 5-diphosphate [chloroplast] + Orthophosphate [chloroplast] + 4 H+, proton [thylakoidLumen]
   Genes: ATSah_0_CG10050 and ATSah_0_CG10400 and ATSah_0_CG10720 and ATSah_0_CG10810 and ATSah_0_CG11400 and AtCg00130

111. ATPase (ATPase_h_EXP_149), EC 3.6.3.14
   Adenosine 5-diphosphate [chloroplast] + Orthophosphate [chloroplast] + 4 H+, proton [thylakoidLumen] + 0.0162728 prot_G01638 [chloroplast] + 0.0328775 prot_G01682 [chloroplast] + 0.00463818 prot_G01715 [chloroplast] + 0.00481268 prot_G01720 [chloroplast] + 0.032 prot_G01736 [chloroplast] + 0.0149979 prot_P56759 [chloroplast] → H2O, water [chloroplast] + Adenosine 5-triphosphate [chloroplast] + 3 H+, proton [chloroplast]
   Genes: ATSah_0_CG10170 and ATSah_0_CG10350 and ATSah_0_CG10720 and ATSah_0_CG10730 and ATSah_0_CG11400 and AtCg00130

112. ATPase (reversible) (ATPase_h_REV_EXP_149), EC 3.6.3.14
   H2O, water [chloroplast] + Adenosine 5-triphosphate [chloroplast] + 3 H+, proton [chloroplast] + 0.0162728 prot_G01638 [chloroplast] + 0.0328775 prot_G01682 [chloroplast] + 0.00463818 prot_G01715 [chloroplast] + 0.00481268 prot_G01720 [chloroplast] + 0.032 prot_G01736 [chloroplast] + 0.0149979 prot_P56759 [chloroplast] → Adenosine 5-diphosphate [chloroplast] + Orthophosphate [chloroplast] + 4 H+, proton [thylakoidLumen]
   Genes: ATSah_0_CG10170 and ATSah_0_CG10350 and ATSah_0_CG10720 and ATSah_0_CG10730 and ATSah_0_CG11400 and AtCg00130

113. ATPase (ATPase_h_EXP_15), EC 3.6.3.14
   Adenosine 5-diphosphate [chloroplast] + Orthophosphate [chloroplast] + 4 H+, proton [thylakoidLumen] + 0.00481268 prot_G01586 [chloroplast] + 0.0328775 prot_G01636 [chloroplast] + 0.00463818 prot_G01715 [chloroplast] + 0.0162728 prot_G01735 [chloroplast] + 0.032 prot_G01736 [chloroplast] + 0.0149979 prot_P56759 [chloroplast] → H2O, water [chloroplast] + Adenosine 5-triphosphate [chloroplast] + 3 H+, proton [chloroplast]
   Genes: ATSah_0_CG10440 and ATSah_0_CG10730 and ATSah_0_CG10800 and ATSah_0_CG11400 and ATSah_0_CG11410 and AtCg00130

114. ATPase (reversible) (ATPase_h_REV_EXP_15), EC 3.6.3.14
   H2O, water [chloroplast] + Adenosine 5-triphosphate [chloroplast] + 3 H+, proton [chloroplast] + 0.00481268 prot_G01586 [chloroplast] + 0.0328775 prot_G01636 [chloroplast] + 0.00463818 prot_G01715 [chloroplast] + 0.0162728 prot_G01735 [chloroplast] + 0.032 prot_G01736 [chloroplast] + 0.0149979 prot_P56759 [chloroplast] → Adenosine 5-diphosphate [chloroplast] + Orthophosphate [chloroplast] + 4 H+, proton [thylakoidLumen]
   Genes: ATSah_0_CG10440 and ATSah_0_CG10730 and ATSah_0_CG10800 and ATSah_0_CG11400 and ATSah_0_CG11410 and AtCg00130

115. ATPase (ATPase_h_EXP_150), EC 3.6.3.14
   Adenosine 5-diphosphate [chloroplast] + Orthophosphate [chloroplast] + 4 H+, proton [thylakoidLumen] + 0.00481268 prot_G01586 [chloroplast] + 0.0162728 prot_G01655 [chloroplast] + 0.0328775 prot_G01682 [chloroplast] + 0.0320114 prot_G01710 [chloroplast] + 0.00463818 prot_G01715 [chloroplast] + 0.0149979 prot_P56759 [chloroplast] → H2O, water [chloroplast] + Adenosine 5-triphosphate [chloroplast] + 3 H+, proton [chloroplast]
   Genes: ATSah_0_CG10290 and ATSah_0_CG10350 and ATSah_0_CG10520 and ATSah_0_CG10800 and ATSah_0_CG11400 and AtCg00130

116. ATPase (reversible) (ATPase_h_REV_EXP_150), EC 3.6.3.14
   H2O, water [chloroplast] + Adenosine 5-triphosphate [chloroplast] + 3 H+, proton [chloroplast] + 0.00481268 prot_G01586 [chloroplast] + 0.0162728 prot_G01655 [chloroplast] + 0.0328775 prot_G01682 [chloroplast] + 0.0320114 prot_G01710 [chloroplast] + 0.00463818 prot_G01715 [chloroplast] + 0.0149979 prot_P56759 [chloroplast] → Adenosine 5-diphosphate [chloroplast] + Orthophosphate [chloroplast] + 4 H+, proton [thylakoidLumen]
   Genes: ATSah_0_CG10290 and ATSah_0_CG10350 and ATSah_0_CG10520 and ATSah_0_CG10800 and ATSah_0_CG11400 and AtCg00130

117. ATPase (ATPase_h_EXP_151), EC 3.6.3.14
   Adenosine 5-diphosphate [chloroplast] + Orthophosphate [chloroplast] + 4 H+, proton [thylakoidLumen] + 0.0162728 prot_G01655 [chloroplast] + 0.032 prot_G01667 [chloroplast] + 0.0328775 prot_G01682 [chloroplast] + 0.00481268 prot_G01697 [chloroplast] + 0.00463818 prot_G01715 [chloroplast] + 0.0149979 prot_P56759 [chloroplast] → H2O, water [chloroplast] + Adenosine 5-triphosphate [chloroplast] + 3 H+, proton [chloroplast]
   Genes: ATSah_0_CG10280 and ATSah_0_CG10350 and ATSah_0_CG10520 and ATSah_0_CG10810 and ATSah_0_CG11400 and AtCg00130

118. ATPase (reversible) (ATPase_h_REV_EXP_151), EC 3.6.3.14
   H2O, water [chloroplast] + Adenosine 5-triphosphate [chloroplast] + 3 H+, proton [chloroplast] + 0.0162728 prot_G01655 [chloroplast] + 0.032 prot_G01667 [chloroplast] + 0.0328775 prot_G01682 [chloroplast] + 0.00481268 prot_G01697 [chloroplast] + 0.00463818 prot_G01715 [chloroplast] + 0.0149979 prot_P56759 [chloroplast] → Adenosine 5-diphosphate [chloroplast] + Orthophosphate [chloroplast] + 4 H+, proton [thylakoidLumen]
   Genes: ATSah_0_CG10280 and ATSah_0_CG10350 and ATSah_0_CG10520 and ATSah_0_CG10810 and ATSah_0_CG11400 and AtCg00130

119. ATPase (ATPase_h_EXP_152), EC 3.6.3.14
   Adenosine 5-diphosphate [chloroplast] + Orthophosphate [chloroplast] + 4 H+, proton [thylakoidLumen] + 0.00481268 prot_G01586 [chloroplast] + 0.0162728 prot_G01638 [chloroplast] + 0.032 prot_G01667 [chloroplast] + 0.00463818 prot_G01715 [chloroplast] + 0.0328775 prot_G01716 [chloroplast] + 0.0149979 prot_P56759 [chloroplast] → H2O, water [chloroplast] + Adenosine 5-triphosphate [chloroplast] + 3 H+, proton [chloroplast]
   Genes: ATSah_0_CG10160 and ATSah_0_CG10170 and ATSah_0_CG10800 and ATSah_0_CG10810 and ATSah_0_CG11400 and AtCg00130

120. ATPase (reversible) (ATPase_h_REV_EXP_152), EC 3.6.3.14
   H2O, water [chloroplast] + Adenosine 5-triphosphate [chloroplast] + 3 H+, proton [chloroplast] + 0.00481268 prot_G01586 [chloroplast] + 0.0162728 prot_G01638 [chloroplast] + 0.032 prot_G01667 [chloroplast] + 0.00463818 prot_G01715 [chloroplast] + 0.0328775 prot_G01716 [chloroplast] + 0.0149979 prot_P56759 [chloroplast] → Adenosine 5-diphosphate [chloroplast] + Orthophosphate [chloroplast] + 4 H+, proton [thylakoidLumen]
   Genes: ATSah_0_CG10160 and ATSah_0_CG10170 and ATSah_0_CG10800 and ATSah_0_CG10810 and ATSah_0_CG11400 and AtCg00130

121. ATPase (ATPase_h_EXP_153), EC 3.6.3.14
   Adenosine 5-diphosphate [chloroplast] + Orthophosphate [chloroplast] + 4 H+, proton [thylakoidLumen] + 0.00481268 prot_G01586 [chloroplast] + 0.0328775 prot_G01682 [chloroplast] + 0.0162728 prot_G01708 [chloroplast] + 0.00463818 prot_G01715 [chloroplast] + 0.032 prot_G01736 [chloroplast] + 0.0149979 prot_P56759 [chloroplast] → H2O, water [chloroplast] + Adenosine 5-triphosphate [chloroplast] + 3 H+, proton [chloroplast]
   Genes: ATSah_0_CG10060 and ATSah_0_CG10350 and ATSah_0_CG10730 and ATSah_0_CG10800 and ATSah_0_CG11400 and AtCg00130

122. ATPase (reversible) (ATPase_h_REV_EXP_153), EC 3.6.3.14
   H2O, water [chloroplast] + Adenosine 5-triphosphate [chloroplast] + 3 H+, proton [chloroplast] + 0.00481268 prot_G01586 [chloroplast] + 0.0328775 prot_G01682 [chloroplast] + 0.0162728 prot_G01708 [chloroplast] + 0.00463818 prot_G01715 [chloroplast] + 0.032 prot_G01736 [chloroplast] + 0.0149979 prot_P56759 [chloroplast] → Adenosine 5-diphosphate [chloroplast] + Orthophosphate [chloroplast] + 4 H+, proton [thylakoidLumen]
   Genes: ATSah_0_CG10060 and ATSah_0_CG10350 and ATSah_0_CG10730 and ATSah_0_CG10800 and ATSah_0_CG11400 and AtCg00130

123. ATPase (ATPase_h_EXP_154), EC 3.6.3.14
   Adenosine 5-diphosphate [chloroplast] + Orthophosphate [chloroplast] + 4 H+, proton [thylakoidLumen] + 0.032 prot_G01667 [chloroplast] + 0.0328775 prot_G01682 [chloroplast] + 0.0162728 prot_G01708 [chloroplast] + 0.00463818 prot_G01715 [chloroplast] + 0.00481268 prot_G01720 [chloroplast] + 0.0149979 prot_P56759 [chloroplast] → H2O, water [chloroplast] + Adenosine 5-triphosphate [chloroplast] + 3 H+, proton [chloroplast]
   Genes: ATSah_0_CG10060 and ATSah_0_CG10350 and ATSah_0_CG10720 and ATSah_0_CG10810 and ATSah_0_CG11400 and AtCg00130

124. ATPase (reversible) (ATPase_h_REV_EXP_154), EC 3.6.3.14
   H2O, water [chloroplast] + Adenosine 5-triphosphate [chloroplast] + 3 H+, proton [chloroplast] + 0.032 prot_G01667 [chloroplast] + 0.0328775 prot_G01682 [chloroplast] + 0.0162728 prot_G01708 [chloroplast] + 0.00463818 prot_G01715 [chloroplast] + 0.00481268 prot_G01720 [chloroplast] + 0.0149979 prot_P56759 [chloroplast] → Adenosine 5-diphosphate [chloroplast] + Orthophosphate [chloroplast] + 4 H+, proton [thylakoidLumen]
   Genes: ATSah_0_CG10060 and ATSah_0_CG10350 and ATSah_0_CG10720 and ATSah_0_CG10810 and ATSah_0_CG11400 and AtCg00130

125. ATPase (ATPase_h_EXP_155), EC 3.6.3.14
   Adenosine 5-diphosphate [chloroplast] + Orthophosphate [chloroplast] + 4 H+, proton [thylakoidLumen] + 0.0328775 prot_G01660 [chloroplast] + 0.00463818 prot_G01715 [chloroplast] + 0.00481268 prot_G01720 [chloroplast] + 0.0162728 prot_G01735 [chloroplast] + 0.032 prot_G01736 [chloroplast] + 0.0149979 prot_P56759 [chloroplast] → H2O, water [chloroplast] + Adenosine 5-triphosphate [chloroplast] + 3 H+, proton [chloroplast]
   Genes: ATSah_0_CG10050 and ATSah_0_CG10440 and ATSah_0_CG10720 and ATSah_0_CG10730 and ATSah_0_CG11400 and AtCg00130

126. ATPase (reversible) (ATPase_h_REV_EXP_155), EC 3.6.3.14
   H2O, water [chloroplast] + Adenosine 5-triphosphate [chloroplast] + 3 H+, proton [chloroplast] + 0.0328775 prot_G01660 [chloroplast] + 0.00463818 prot_G01715 [chloroplast] + 0.00481268 prot_G01720 [chloroplast] + 0.0162728 prot_G01735 [chloroplast] + 0.032 prot_G01736 [chloroplast] + 0.0149979 prot_P56759 [chloroplast] → Adenosine 5-diphosphate [chloroplast] + Orthophosphate [chloroplast] + 4 H+, proton [thylakoidLumen]
   Genes: ATSah_0_CG10050 and ATSah_0_CG10440 and ATSah_0_CG10720 and ATSah_0_CG10730 and ATSah_0_CG11400 and AtCg00130